One subsystem of L_lactis_3A (DriesClose/Validation-PaRMMoSaHN), a genome-scale metabolic model of an organism or community that the file does not name: 8 reactions and 2 genes.

1. ATP:D-glucose 6-phosphotransferase, EC 2.7.1.1, 2.7.1.2
   D-Glucose + ATP => H+ + ADP + D-glucose-6-phosphate  (cytosol)
   Genes: EABAIN_11245

2. alpha-D-Glucose 1-phosphate 1,6-phosphomutase, EC 5.4.2.2, 2.7.5.1
   Glucose-1-phosphate <=> D-glucose-6-phosphate  (cytosol)

3. D-Ribose 1,5-phosphomutase, EC 5.4.2.7, 2.7.5.6
   Ribose 1-phosphate <=> ribose-5-phosphate  (cytosol)
   Genes: EABAIN_05320

4. ATP:beta-D-glucose 6-phosphotransferase, EC 2.7.1.1, 2.7.1.2
   beta-D-Glucose + ATP => H+ + ADP + beta-D-Glucose 6-phosphate  (cytosol)
   Genes: EABAIN_11245

5. alpha-D-glucose 1,6-phosphomutase, EC 5.4.2.2, 2.7.5.1
   Glucose-1-phosphate <=> beta-D-Glucose 6-phosphate  (cytosol)

6. alpha-D-Hexose 1-phosphate 1,6-phosphomutase, EC 5.4.2.2, 2.7.5.1
   alpha-D-Hexose 1-phosphate <=> alpha-D-Hexose 6-phosphate  (cytosol)

7. D-Ribose 1,5-phosphomutase, EC 5.4.2.7, 2.7.5.6
   Ribose 1-phosphate <=> alpha-D-Ribose 5-phosphate  (cytosol)
   Genes: EABAIN_05320

8. ATP:alpha-D-glucose 6-phosphotransferase, EC 2.7.1.1, 2.7.1.2
   ATP + ALPHA-D-GLUCOSE => H+ + ADP + 6-O-phosphonato-alpha-D-glucopyranose  (cytosol)
   Genes: EABAIN_11245

Subsystem: GDP-glucose biosynthesis